Lactobacillus sp. HMSC068B07 (Tjmoutinho/Lactobacillus): Transport
Organism: Lactobacillus sp. HMSC068B07
112 reactions and 122 genes.
The model file names no subsystems; reactions are grouped by the subsystem or pathway that their identifiers have in BiGG, VMH, KEGG or MetaCyc, so a group may be only a fragment of its pathway.

- 2 H+ [cytosol] + H2 [cytosol] + Ubiquinone-8 [cytosol] -> 2 H+ [extracellular] + Ubiquinol-8 [cytosol]. hydrogenase (ubiquinone-8: 2 protons) (EC 1.18.99.1), encoded by 1715120_._3_._peg_._1397 or 1715120_._3_._peg_._1596 or 1715120_._3_._peg_._1597.
- H2O [cytosol] + ATP [cytosol] + L-methionine R-oxide [extracellular] -> ADP [cytosol] + Phosphate [cytosol] + H+ [cytosol] + L-methionine R-oxide [cytosol]. L-methionine R-oxide transport via ABC system, encoded by (1715120_._3_._peg_._1629 or 1715120_._3_._peg_._1699 or 1715120_._3_._peg_._1781 or 1715120_._3_._peg_._845) and 1715120_._3_._peg_._1783.
- H2O [cytosol] + ATP [cytosol] + Pb [cytosol] -> ADP [cytosol] + Phosphate [cytosol] + H+ [cytosol] + Pb [extracellular]. Lead (Pb+2) ABC transporter, encoded by 1715120_._3_._peg_._1538 or 1715120_._3_._peg_._2015 or 1715120_._3_._peg_._2288.
- Glycine [extracellular] + H+ [extracellular] <-> Glycine [cytosol] + H+ [cytosol]. glycine transport in/out via proton symport (EC 2.A.3.1.-), encoded by 1715120_._3_._peg_._2901.
- H2O [cytosol] + ATP [cytosol] + L-alanylglycine [extracellular] -> ADP [cytosol] + Phosphate [cytosol] + H+ [cytosol] + L-alanylglycine [cytosol]. oligopeptide-transporting ATPase (EC 3.6.3.23, 3.A.1.5.-), encoded by (1715120_._3_._peg_._1923 or 1715120_._3_._peg_._464 or 1715120_._3_._peg_._738) or (1715120_._3_._peg_._1920 or 1715120_._3_._peg_._466 or 1715120_._3_._peg_._740) or (1715120_._3_._peg_._1922 or 1715120_._3_._peg_._465 or 1715120_._3_._peg_._737) or (1715120_._3_._peg_._1002 or 1715120_._3_._peg_._1809 or 1715120_._3_._peg_._203 or 1715120_._3_._peg_._2351 or 1715120_._3_._peg_._468 or 1715120_._3_._peg_._741).
- H2O [cytosol] + ATP [cytosol] + ala-L-Thr-L [extracellular] -> ADP [cytosol] + Phosphate [cytosol] + H+ [cytosol] + ala-L-Thr-L [cytosol]. Dipeptide transport via ABC system (ala-thr) (EC 3.A.1.5.-), encoded by (1715120_._3_._peg_._1923 or 1715120_._3_._peg_._464 or 1715120_._3_._peg_._738) or (1715120_._3_._peg_._1920 or 1715120_._3_._peg_._466 or 1715120_._3_._peg_._740) or (1715120_._3_._peg_._1922 or 1715120_._3_._peg_._465 or 1715120_._3_._peg_._737) or (1715120_._3_._peg_._1002 or 1715120_._3_._peg_._1809 or 1715120_._3_._peg_._203 or 1715120_._3_._peg_._2351 or 1715120_._3_._peg_._468 or 1715120_._3_._peg_._741).
- H2O [cytosol] + ATP [cytosol] + ala-L-glu-L [extracellular] -> ADP [cytosol] + Phosphate [cytosol] + H+ [cytosol] + ala-L-glu-L [cytosol]. Dipeptide transport via ABC system (ala-glu) (EC 3.A.1.5.-), encoded by (1715120_._3_._peg_._1923 or 1715120_._3_._peg_._464 or 1715120_._3_._peg_._738) or (1715120_._3_._peg_._1920 or 1715120_._3_._peg_._466 or 1715120_._3_._peg_._740) or (1715120_._3_._peg_._1922 or 1715120_._3_._peg_._465 or 1715120_._3_._peg_._737) or (1715120_._3_._peg_._1002 or 1715120_._3_._peg_._1809 or 1715120_._3_._peg_._203 or 1715120_._3_._peg_._2351 or 1715120_._3_._peg_._468 or 1715120_._3_._peg_._741).
- Phosphoenolpyruvate [cytosol] + Salicin [extracellular] <-> Pyruvate [cytosol] + Salicin-6P [cytosol]. salicin transport via PEP:Pyr PTS, encoded by (1715120_._3_._peg_._1415 or 1715120_._3_._peg_._1876 or 1715120_._3_._peg_._2992) and (1715120_._3_._peg_._1415 or 1715120_._3_._peg_._1876 or 1715120_._3_._peg_._2992) and (1715120_._3_._peg_._1415 or 1715120_._3_._peg_._1876 or 1715120_._3_._peg_._2992) and 1715120_._3_._peg_._1996.
- Phosphoenolpyruvate [cytosol] + GLUM [extracellular] <-> Pyruvate [cytosol] + D-Glucosamine phosphate [cytosol]. D-glucosamine transport via PEP:Pyr PTS, encoded by 1715120_._3_._peg_._1996.
- Phosphoenolpyruvate [cytosol] + D-Fructose [extracellular] <-> Pyruvate [cytosol] + D-fructose-1-phosphate [cytosol]. D-fructose transport via PEP:Pyr PTS, encoded by 1715120_._3_._peg_._1344 and 1715120_._3_._peg_._1344 and 1715120_._3_._peg_._1344 and 1715120_._3_._peg_._1996.
- Phosphoenolpyruvate [cytosol] + D-Mannitol [extracellular] <-> Pyruvate [cytosol] + D-mannitol-1-phosphate [cytosol]. mannitol transport via PEP:Pyr PTS, encoded by 1715120_._3_._peg_._1882 and 1715120_._3_._peg_._1884 and 1715120_._3_._peg_._1884 and 1715120_._3_._peg_._1996.
- Phosphoenolpyruvate [cytosol] + Maltose [extracellular] <-> Pyruvate [cytosol] + maltose-6-phosphate [cytosol]. maltose transport via PEP:Pyr PTS, encoded by 1715120_._3_._peg_._1996 and 1715120_._3_._peg_._552 and 1715120_._3_._peg_._552.
- Phosphoenolpyruvate [cytosol] + Sucrose [extracellular] <-> Pyruvate [cytosol] + 6-Phosphosucrose [cytosol]. sucrose transport via PEP:Pyr PTS, encoded by 1715120_._3_._peg_._1502 and 1715120_._3_._peg_._1502 and 1715120_._3_._peg_._1996.
- Phosphoenolpyruvate [cytosol] + Dulcose [extracellular] <-> Pyruvate [cytosol] + Galactitol 1-phosphate [cytosol]. Galactitol transport via PEP:Pyr PTS, encoded by (1715120_._3_._peg_._100 or 1715120_._3_._peg_._1436) and (1715120_._3_._peg_._1049 or 1715120_._3_._peg_._2145) and (1715120_._3_._peg_._1435 or 1715120_._3_._peg_._2146) and 1715120_._3_._peg_._1996.
- Phosphoenolpyruvate [cytosol] + N-Acetyl-D-glucosamine [extracellular] <-> Pyruvate [cytosol] + N-Acetyl-D-glucosamine 6-phosphate [cytosol]. N-Acetyl-D-glucosamine transport via PEP:Pyr PTS, encoded by 1715120_._3_._peg_._1996.
- Phosphoenolpyruvate [cytosol] + Ursin [extracellular] <-> Pyruvate [cytosol] + Arbutin-6P [cytosol]. arbutin transport via PEP:Pyr PTS, encoded by (1715120_._3_._peg_._1415 or 1715120_._3_._peg_._1876 or 1715120_._3_._peg_._2992) and (1715120_._3_._peg_._1415 or 1715120_._3_._peg_._1876 or 1715120_._3_._peg_._2992) and (1715120_._3_._peg_._1415 or 1715120_._3_._peg_._1876 or 1715120_._3_._peg_._2992) and 1715120_._3_._peg_._1996.
- Phosphoenolpyruvate [cytosol] + LACT [extracellular] <-> Pyruvate [cytosol] + Lactose-6-phosphate [cytosol]. Lactose transport via PEP:Pyr PTS, encoded by (1715120_._3_._peg_._173 or 1715120_._3_._peg_._2602 or 1715120_._3_._peg_._443) or (1715120_._3_._peg_._175 or 1715120_._3_._peg_._2604 or 1715120_._3_._peg_._445) or (1715120_._3_._peg_._173 or 1715120_._3_._peg_._2602 or 1715120_._3_._peg_._443).
- Phosphoenolpyruvate [cytosol] + Sorbitol [extracellular] <-> Pyruvate [cytosol] + Sorbitol 6-phosphate [cytosol]. D-sorbitol transport via PEP:Pyr PTS, encoded by 1715120_._3_._peg_._1996 and 1715120_._3_._peg_._531 and 1715120_._3_._peg_._533.
- Phosphoenolpyruvate [cytosol] + D-Mannose [extracellular] <-> Pyruvate [cytosol] + D-mannose-6-phosphate [cytosol]. D-mannose transport via PEP:Pyr PTS, encoded by 1715120_._3_._peg_._967 or ((1715120_._3_._peg_._501 or 1715120_._3_._peg_._965) and (1715120_._3_._peg_._501 or 1715120_._3_._peg_._965) and 1715120_._3_._peg_._1996 and 1715120_._3_._peg_._966).
- D-Glucose [extracellular] + Phosphoenolpyruvate [cytosol] <-> Pyruvate [cytosol] + D-glucose-6-phosphate [cytosol]. D-glucose transport via PEP:Pyr PTS, encoded by 1715120_._3_._peg_._1996 or (1715120_._3_._peg_._552 and 1715120_._3_._peg_._552).
- Phosphoenolpyruvate [cytosol] + TRHL [extracellular] <-> Pyruvate [cytosol] + Trehalose 6-phosphate [cytosol]. trehalose transport via PEP:Pyr PTS, encoded by 1715120_._3_._peg_._1996 and 1715120_._3_._peg_._943 and 1715120_._3_._peg_._943.
- Phosphoenolpyruvate [cytosol] + CELB [extracellular] <-> Pyruvate [cytosol] + cellobiose 6-phoshate [cytosol]. cellobiose transport via PEP:Pyr PTS, encoded by ((1715120_._3_._peg_._2136 or 1715120_._3_._peg_._2313 or 1715120_._3_._peg_._45 or 1715120_._3_._peg_._46 or 1715120_._3_._peg_._480 or 1715120_._3_._peg_._889 or 1715120_._3_._peg_._982) and (1715120_._3_._peg_._2142 or 1715120_._3_._peg_._2311 or 1715120_._3_._peg_._476 or 1715120_._3_._peg_._888 or 1715120_._3_._peg_._979)) or (1715120_._3_._peg_._1354 or 1715120_._3_._peg_._2141 or 1715120_._3_._peg_._2310 or 1715120_._3_._peg_._43 or 1715120_._3_._peg_._890 or 1715120_._3_._peg_._980).
- H2O [cytosol] + ATP [cytosol] + Cd2+ [cytosol] -> ADP [cytosol] + Phosphate [cytosol] + H+ [cytosol] + Cd2+ [extracellular]. Cadmium-translocating P-type ATPase (EC 3.6.3.3, 3.6.3.46, 3.A.3.-.-), encoded by 1715120_._3_._peg_._1538 or 1715120_._3_._peg_._2015 or 1715120_._3_._peg_._2288.
- H2O [cytosol] + ATP [cytosol] + Glycerol-3-phosphate [extracellular] -> ADP [cytosol] + Phosphate [cytosol] + H+ [cytosol] + Glycerol-3-phosphate [cytosol]. ATP phosphohydrolase (glycerol-3-phosphate-importing) (EC 3.6.3.20, 7.6.2.j), encoded by (1715120_._3_._peg_._1033 or 1715120_._3_._peg_._921) or 1715120_._3_._peg_._1035 or 1715120_._3_._peg_._1034.
- H2O [cytosol] -> H2O [extracellular]. H2Ot5, no gene assigned.
- H2O [cytosol] + ATP [cytosol] + Cys-Gly [extracellular] -> ADP [cytosol] + Phosphate [cytosol] + H+ [cytosol] + Cys-Gly [cytosol]. oligopeptide-transporting ATPase (EC 3.6.3.23, 3.A.1.5.-), encoded by (1715120_._3_._peg_._1923 or 1715120_._3_._peg_._464 or 1715120_._3_._peg_._738) or (1715120_._3_._peg_._1920 or 1715120_._3_._peg_._466 or 1715120_._3_._peg_._740) or (1715120_._3_._peg_._1922 or 1715120_._3_._peg_._465 or 1715120_._3_._peg_._737) or (1715120_._3_._peg_._1002 or 1715120_._3_._peg_._1809 or 1715120_._3_._peg_._203 or 1715120_._3_._peg_._2351 or 1715120_._3_._peg_._468 or 1715120_._3_._peg_._741).
- H+ [extracellular] + GLCN [extracellular] <-> H+ [cytosol] + GLCN [cytosol]. D-gluconate transport via proton symport, reversible, encoded by 1715120_._3_._peg_._2425.
- NH3 [extracellular] <-> NH3 [cytosol]. Ammonia transport via diffusion, encoded by 1715120_._3_._peg_._2587.
- H2O [cytosol] + ATP [cytosol] + hexanesulfonate [extracellular] -> ADP [cytosol] + Phosphate [cytosol] + H+ [cytosol] + hexanesulfonate [cytosol]. hexanesulfonate transport via ABC system, encoded by 1715120_._3_._peg_._387.
- H2O [cytosol] + ATP [cytosol] + Fe2+ [extracellular] -> ADP [cytosol] + Phosphate [cytosol] + H+ [cytosol] + Fe2+ [cytosol]. iron (II) transport via ABC system, encoded by 1715120_._3_._peg_._1937.
- H2O [cytosol] + ATP [cytosol] + Gly-Met [extracellular] -> ADP [cytosol] + Phosphate [cytosol] + H+ [cytosol] + Gly-Met [cytosol]. oligopeptide-transporting ATPase (EC 3.6.3.23, 3.A.1.5.-), encoded by (1715120_._3_._peg_._1923 or 1715120_._3_._peg_._464 or 1715120_._3_._peg_._738) or (1715120_._3_._peg_._1920 or 1715120_._3_._peg_._466 or 1715120_._3_._peg_._740) or (1715120_._3_._peg_._1922 or 1715120_._3_._peg_._465 or 1715120_._3_._peg_._737) or (1715120_._3_._peg_._1002 or 1715120_._3_._peg_._1809 or 1715120_._3_._peg_._203 or 1715120_._3_._peg_._2351 or 1715120_._3_._peg_._468 or 1715120_._3_._peg_._741).
- H2O [cytosol] + ATP [cytosol] + Phosphate [extracellular] <-> ADP [cytosol] + 2 Phosphate [cytosol] + H+ [cytosol]. phosphate-transporting ATPase (EC 3.6.3.27, 3.A.1.7.-, 7.3.2.1), encoded by (1715120_._3_._peg_._2813 or 1715120_._3_._peg_._601) and (1715120_._3_._peg_._2816 or 1715120_._3_._peg_._2817) and 1715120_._3_._peg_._2814 and 1715120_._3_._peg_._2815.
- H2O [cytosol] + ATP [cytosol] + L-Methionine [extracellular] -> ADP [cytosol] + Phosphate [cytosol] + L-Methionine [cytosol] + H+ [cytosol]. nonpolar-amino-acid-transporting ATPase (EC 3.6.3.22), encoded by (1715120_._3_._peg_._1629 or 1715120_._3_._peg_._1699 or 1715120_._3_._peg_._1781 or 1715120_._3_._peg_._845) and 1715120_._3_._peg_._1783.
- 0.5 O2 [cytosol] + 2.5 H+ [cytosol] + Ubiquinol-8 [cytosol] -> H2O [cytosol] + 2.5 H+ [extracellular] + Ubiquinone-8 [cytosol]. cytochrome oxidase bo3 (ubiquinol-8: 2.5 protons), encoded by (1715120_._3_._peg_._1397 or 1715120_._3_._peg_._1596 or 1715120_._3_._peg_._1597) and (1715120_._3_._peg_._1398 or 1715120_._3_._peg_._1596 or 1715120_._3_._peg_._1597).
- H2O [cytosol] + ATP [cytosol] + Choline sulfate [extracellular] -> ADP [cytosol] + Phosphate [cytosol] + H+ [cytosol] + Choline sulfate [cytosol]. Choline ABC transport, encoded by 1715120_._3_._peg_._1539.
- H2O [cytosol] + ATP [cytosol] + Zn2+ [extracellular] -> ADP [cytosol] + Phosphate [cytosol] + Zn2+ [cytosol] + H+ [cytosol]. zinc transport via ABC system (EC 3.A.1.15.-, 7.2.2.s), encoded by 1715120_._3_._peg_._2427.
- H2O [cytosol] + ATP [cytosol] + Choline [extracellular] -> ADP [cytosol] + Phosphate [cytosol] + H+ [cytosol] + Choline [cytosol]. choline transport via ABC system, encoded by 1715120_._3_._peg_._1539.
- H2O [cytosol] + ATP [cytosol] + ala-L-asp-L [extracellular] -> ADP [cytosol] + Phosphate [cytosol] + H+ [cytosol] + ala-L-asp-L [cytosol]. oligopeptide-transporting ATPase (EC 3.6.3.23, 3.A.1.5.-), encoded by (1715120_._3_._peg_._1923 or 1715120_._3_._peg_._464 or 1715120_._3_._peg_._738) or (1715120_._3_._peg_._1920 or 1715120_._3_._peg_._466 or 1715120_._3_._peg_._740) or (1715120_._3_._peg_._1922 or 1715120_._3_._peg_._465 or 1715120_._3_._peg_._737) or (1715120_._3_._peg_._1002 or 1715120_._3_._peg_._1809 or 1715120_._3_._peg_._203 or 1715120_._3_._peg_._2351 or 1715120_._3_._peg_._468 or 1715120_._3_._peg_._741).
- H+ [extracellular] + Melibiose [extracellular] <-> H+ [cytosol] + Melibiose [cytosol]. melibiose transport in via symport, encoded by 1715120_._3_._peg_._1942.
- H2O [cytosol] + ATP [cytosol] + ethanesulfonate [extracellular] -> ADP [cytosol] + Phosphate [cytosol] + H+ [cytosol] + ethanesulfonate [cytosol]. ethanesulfonate transport via ABC system, encoded by 1715120_._3_._peg_._387.
- H2O [cytosol] + ATP [cytosol] + Taurine [extracellular] -> ADP [cytosol] + Phosphate [cytosol] + H+ [cytosol] + Taurine [cytosol]. ATP phosphohydrolase (taurine-importing) (EC 3.6.3.36, 3.A.1.17.-), encoded by 1715120_._3_._peg_._387.
- H2O [cytosol] + ATP [cytosol] + Gly-Phe [extracellular] -> ADP [cytosol] + Phosphate [cytosol] + H+ [cytosol] + Gly-Phe [cytosol]. Gly-Phe ABC transporters (EC 3.A.1.5.-), encoded by (1715120_._3_._peg_._1923 or 1715120_._3_._peg_._464 or 1715120_._3_._peg_._738) or (1715120_._3_._peg_._1920 or 1715120_._3_._peg_._466 or 1715120_._3_._peg_._740) or (1715120_._3_._peg_._1922 or 1715120_._3_._peg_._465 or 1715120_._3_._peg_._737) or (1715120_._3_._peg_._1002 or 1715120_._3_._peg_._1809 or 1715120_._3_._peg_._203 or 1715120_._3_._peg_._2351 or 1715120_._3_._peg_._468 or 1715120_._3_._peg_._741).
- H+ [extracellular] + D-Serine [extracellular] <-> H+ [cytosol] + D-Serine [cytosol]. D-serine transport via proton symport (EC 2.A.3.1.-), encoded by 1715120_._3_._peg_._2901.
- L-Serine [extracellular] + H+ [extracellular] <-> L-Serine [cytosol] + H+ [cytosol]. SERt2 (EC 2.A.42.-.-), encoded by 1715120_._3_._peg_._2901.
- H+ [extracellular] + Xylose [extracellular] <-> H+ [cytosol] + Xylose [cytosol]. D-xylose transport in via proton symport, encoded by 1715120_._3_._peg_._903.
- H2O [cytosol] + ATP [cytosol] + D-Methionine [extracellular] -> ADP [cytosol] + Phosphate [cytosol] + H+ [cytosol] + D-Methionine [cytosol]. D-methionine transport via ABC system (EC 7.4.2.j), encoded by (1715120_._3_._peg_._1629 or 1715120_._3_._peg_._1699 or 1715120_._3_._peg_._1781 or 1715120_._3_._peg_._845) and 1715120_._3_._peg_._1783.
- H2O [cytosol] + ATP [cytosol] + Butyro-betaine [extracellular] -> ADP [cytosol] + Phosphate [cytosol] + H+ [cytosol] + Butyro-betaine [cytosol]. Butyro-betaine ABC transport, encoded by (1715120_._3_._peg_._1458 or 1715120_._3_._peg_._3043) and (1715120_._3_._peg_._1459 or 1715120_._3_._peg_._3044) and (1715120_._3_._peg_._1460 or 1715120_._3_._peg_._3044).
- H2O [cytosol] + ATP [cytosol] + Gly-Cys [extracellular] -> ADP [cytosol] + Phosphate [cytosol] + H+ [cytosol] + Gly-Cys [cytosol]. Gly-Cys ABC transporters (EC 3.A.1.5.-), encoded by (1715120_._3_._peg_._1923 or 1715120_._3_._peg_._464 or 1715120_._3_._peg_._738) or (1715120_._3_._peg_._1920 or 1715120_._3_._peg_._466 or 1715120_._3_._peg_._740) or (1715120_._3_._peg_._1922 or 1715120_._3_._peg_._465 or 1715120_._3_._peg_._737) or (1715120_._3_._peg_._1002 or 1715120_._3_._peg_._1809 or 1715120_._3_._peg_._203 or 1715120_._3_._peg_._2351 or 1715120_._3_._peg_._468 or 1715120_._3_._peg_._741).
- H+ [extracellular] + XAN [extracellular] <-> H+ [cytosol] + XAN [cytosol]. Xanthine ion-coupled transport (EC 2.A.40.-.-), encoded by 1715120_._3_._peg_._3007.
- H2O [cytosol] + ATP [cytosol] + Gly-Gln [extracellular] -> ADP [cytosol] + Phosphate [cytosol] + H+ [cytosol] + Gly-Gln [cytosol]. oligopeptide-transporting ATPase (EC 3.6.3.23, 3.A.1.5.-), encoded by (1715120_._3_._peg_._1923 or 1715120_._3_._peg_._464 or 1715120_._3_._peg_._738) or (1715120_._3_._peg_._1920 or 1715120_._3_._peg_._466 or 1715120_._3_._peg_._740) or (1715120_._3_._peg_._1922 or 1715120_._3_._peg_._465 or 1715120_._3_._peg_._737) or (1715120_._3_._peg_._1002 or 1715120_._3_._peg_._1809 or 1715120_._3_._peg_._203 or 1715120_._3_._peg_._2351 or 1715120_._3_._peg_._468 or 1715120_._3_._peg_._741).
- H+ [extracellular] + Riboflavin [extracellular] <-> H+ [cytosol] + Riboflavin [cytosol]. riboflavin transport in via proton symport, encoded by 1715120_._3_._peg_._1320.
- H2O [cytosol] + ATP [cytosol] + Amylotriose [extracellular] -> ADP [cytosol] + Phosphate [cytosol] + H+ [cytosol] + Amylotriose [cytosol]. ATP phosphohydrolase (disaccharide-importing) (EC 3.6.3.18), encoded by 1715120_._3_._peg_._2860.
- H+ [extracellular] + D-Alanine [extracellular] <-> H+ [cytosol] + D-Alanine [cytosol]. D-alanine transport via proton symport (EC 2.A.3.1.-), encoded by 1715120_._3_._peg_._2901 or 1715120_._3_._peg_._2901.
- H2O [cytosol] + ATP [cytosol] + Thyminose [extracellular] -> ADP [cytosol] + Phosphate [cytosol] + H+ [cytosol] + Thyminose [cytosol]. monosaccharide-transporting ATPase (EC 3.6.3.17), encoded by 1715120_._3_._peg_._134 and 1715120_._3_._peg_._135 and 1715120_._3_._peg_._136.
- H2O [cytosol] + ATP [cytosol] + Maltose [extracellular] -> ADP [cytosol] + Phosphate [cytosol] + H+ [cytosol] + Maltose [cytosol]. Maltose-ABC transport (EC 3.6.3.18, 3.6.3.19, 3.A.1.1.-), encoded by 1715120_._3_._peg_._2860.
- H2O [cytosol] + ATP [cytosol] + Isethionate [extracellular] -> ADP [cytosol] + Phosphate [cytosol] + H+ [cytosol] + Isethionate [cytosol]. Isethionate transport via ABC system, encoded by 1715120_._3_._peg_._387.
- H2O [cytosol] + ATP [cytosol] + butanesulfonate [extracellular] -> ADP [cytosol] + Phosphate [cytosol] + H+ [cytosol] + butanesulfonate [cytosol]. butanesulfonate transport via ABC system, encoded by 1715120_._3_._peg_._387.
- L-Lysine [extracellular] + H+ [extracellular] <-> L-Lysine [cytosol] + H+ [cytosol]. L-lysine reversible transport via proton symport, encoded by 1715120_._3_._peg_._270 or 1715120_._3_._peg_._837.
- H2O [cytosol] + ATP [cytosol] + BET [extracellular] -> ADP [cytosol] + Phosphate [cytosol] + H+ [cytosol] + BET [cytosol]. Glycine betaine transport via ABC system (EC 3.A.1.12.-), encoded by ((1715120_._3_._peg_._1458 or 1715120_._3_._peg_._3043) and (1715120_._3_._peg_._1459 or 1715120_._3_._peg_._3044) and (1715120_._3_._peg_._1460 or 1715120_._3_._peg_._3044)) or (1715120_._3_._peg_._1458 or 1715120_._3_._peg_._3043).
- H2O [cytosol] + ATP [cytosol] + Gly-Tyr [extracellular] -> ADP [cytosol] + Phosphate [cytosol] + H+ [cytosol] + Gly-Tyr [cytosol]. Gly-Try ABC transporters (EC 3.A.1.5.-), encoded by (1715120_._3_._peg_._1923 or 1715120_._3_._peg_._464 or 1715120_._3_._peg_._738) or (1715120_._3_._peg_._1920 or 1715120_._3_._peg_._466 or 1715120_._3_._peg_._740) or (1715120_._3_._peg_._1922 or 1715120_._3_._peg_._465 or 1715120_._3_._peg_._737) or (1715120_._3_._peg_._1002 or 1715120_._3_._peg_._1809 or 1715120_._3_._peg_._203 or 1715120_._3_._peg_._2351 or 1715120_._3_._peg_._468 or 1715120_._3_._peg_._741).
- H2O [cytosol] + ATP [cytosol] + fe3 [extracellular] -> ADP [cytosol] + Phosphate [cytosol] + H+ [cytosol] + fe3 [cytosol]. ATP phosphohydrolase (ferric-ion-transporting) (EC 3.6.3.30, 7.2.2.e), no gene assigned.
- H+ [cytosol] + Na+ [extracellular] <-> H+ [extracellular] + Na+ [cytosol]. Proton sodium antiport, encoded by 1715120_._3_._peg_._2694 or 1715120_._3_._peg_._2577 or 1715120_._3_._peg_._2577.
- Mn2+ [extracellular] + H+ [extracellular] -> Mn2+ [cytosol] + H+ [cytosol]. manganese transport in via proton symport (EC 2.A.55.-.-), encoded by 1715120_._3_._peg_._228 or 1715120_._3_._peg_._416.
- Co2+ [cytosol] <-> Co2+ [extracellular]. cobalt transport in/out via permease (no H+), encoded by 1715120_._3_._peg_._2678 or 1715120_._3_._peg_._2784.
- H2O [cytosol] + ATP [cytosol] + ARSENOBETAINE [extracellular] -> ADP [cytosol] + Phosphate [cytosol] + H+ [cytosol] + ARSENOBETAINE [cytosol]. arsenobetaine transport in via ABC system, encoded by (1715120_._3_._peg_._1458 or 1715120_._3_._peg_._3043) and (1715120_._3_._peg_._1459 or 1715120_._3_._peg_._3044) and (1715120_._3_._peg_._1460 or 1715120_._3_._peg_._3044).
- H2O [cytosol] + ATP [cytosol] + L-Methionine S-oxide [extracellular] -> ADP [cytosol] + Phosphate [cytosol] + H+ [cytosol] + L-Methionine S-oxide [cytosol]. L-methionine S-oxide transport via ABC system, encoded by (1715120_._3_._peg_._1629 or 1715120_._3_._peg_._1699 or 1715120_._3_._peg_._1781 or 1715120_._3_._peg_._845) and 1715120_._3_._peg_._1783.
- H2O [cytosol] + ATP [cytosol] + Hg2+ [cytosol] -> ADP [cytosol] + Phosphate [cytosol] + H+ [cytosol] + Hg2+ [extracellular]. Mercury (Hg+2) ABC transporter, encoded by 1715120_._3_._peg_._1538 or 1715120_._3_._peg_._2015 or 1715120_._3_._peg_._2288.
- H2O [cytosol] + ATP [cytosol] + Ala-Leu [extracellular] -> ADP [cytosol] + Phosphate [cytosol] + H+ [cytosol] + Ala-Leu [cytosol]. oligopeptide-transporting ATPase (EC 3.6.3.23, 3.A.1.5.-), encoded by (1715120_._3_._peg_._1923 or 1715120_._3_._peg_._464 or 1715120_._3_._peg_._738) or (1715120_._3_._peg_._1920 or 1715120_._3_._peg_._466 or 1715120_._3_._peg_._740) or (1715120_._3_._peg_._1922 or 1715120_._3_._peg_._465 or 1715120_._3_._peg_._737) or (1715120_._3_._peg_._1002 or 1715120_._3_._peg_._1809 or 1715120_._3_._peg_._203 or 1715120_._3_._peg_._2351 or 1715120_._3_._peg_._468 or 1715120_._3_._peg_._741).
- H2O [cytosol] + ATP [cytosol] + L-Cysteate [extracellular] -> ADP [cytosol] + Phosphate [cytosol] + H+ [cytosol] + L-Cysteate [cytosol]. cysteate transport via ABC system, encoded by 1715120_._3_._peg_._387.
- H2O [cytosol] + ATP [cytosol] + gly-asp-L [extracellular] -> ADP [cytosol] + Phosphate [cytosol] + H+ [cytosol] + gly-asp-L [cytosol]. oligopeptide-transporting ATPase (EC 3.6.3.23), encoded by (1715120_._3_._peg_._1923 or 1715120_._3_._peg_._464 or 1715120_._3_._peg_._738) or (1715120_._3_._peg_._1920 or 1715120_._3_._peg_._466 or 1715120_._3_._peg_._740) or (1715120_._3_._peg_._1922 or 1715120_._3_._peg_._465 or 1715120_._3_._peg_._737) or (1715120_._3_._peg_._1002 or 1715120_._3_._peg_._1809 or 1715120_._3_._peg_._203 or 1715120_._3_._peg_._2351 or 1715120_._3_._peg_._468 or 1715120_._3_._peg_._741).
- H2O [cytosol] + ATP [cytosol] + MOPS [extracellular] -> ADP [cytosol] + Phosphate [cytosol] + H+ [cytosol] + MOPS [cytosol]. MOPS transport via ABC system, encoded by 1715120_._3_._peg_._387.
- 0.5 O2 [cytosol] + 2 H+ [cytosol] + Menaquinol 8 [cytosol] -> H2O [cytosol] + 2 H+ [extracellular] + Menaquinone 8 [cytosol]. cytochrome oxidase bd (menaquinol-8: 2 protons), encoded by (1715120_._3_._peg_._1397 or 1715120_._3_._peg_._1596 or 1715120_._3_._peg_._1597) or (1715120_._3_._peg_._1398 or 1715120_._3_._peg_._1596 or 1715120_._3_._peg_._1597).
- H2O [cytosol] + ATP [cytosol] + crotonobetaine [extracellular] -> ADP [cytosol] + Phosphate [cytosol] + H+ [cytosol] + crotonobetaine [cytosol]. Crotono-betaine ABC transport, encoded by (1715120_._3_._peg_._1458 or 1715120_._3_._peg_._3043) and (1715120_._3_._peg_._1459 or 1715120_._3_._peg_._3044) and (1715120_._3_._peg_._1460 or 1715120_._3_._peg_._3044).
- H2O [cytosol] + ATP [cytosol] + Sulfoacetate [extracellular] -> ADP [cytosol] + Phosphate [cytosol] + H+ [cytosol] + Sulfoacetate [cytosol]. sulfoacetate transport via ABC system, encoded by 1715120_._3_._peg_._387.
- H2O [cytosol] + ATP [cytosol] + gly-pro-L [extracellular] -> ADP [cytosol] + Phosphate [cytosol] + H+ [cytosol] + gly-pro-L [cytosol]. Dipeptide transport via ABC system (gly-pro-L) (EC 3.A.1.5.-), encoded by (1715120_._3_._peg_._1923 or 1715120_._3_._peg_._464 or 1715120_._3_._peg_._738) or (1715120_._3_._peg_._1920 or 1715120_._3_._peg_._466 or 1715120_._3_._peg_._740) or (1715120_._3_._peg_._1922 or 1715120_._3_._peg_._465 or 1715120_._3_._peg_._737) or (1715120_._3_._peg_._1002 or 1715120_._3_._peg_._1809 or 1715120_._3_._peg_._203 or 1715120_._3_._peg_._2351 or 1715120_._3_._peg_._468 or 1715120_._3_._peg_._741).
- H2O [cytosol] + ATP [cytosol] + Maltohexaose [extracellular] -> ADP [cytosol] + Phosphate [cytosol] + H+ [cytosol] + Maltohexaose [cytosol]. maltohexaose transport via ABC system, encoded by 1715120_._3_._peg_._2860.
- H2O [cytosol] + ATP [cytosol] + Gly-Leu [extracellular] -> ADP [cytosol] + Phosphate [cytosol] + H+ [cytosol] + Gly-Leu [cytosol]. Gly-Leu ABC transporters (EC 3.A.1.5.-), encoded by (1715120_._3_._peg_._1923 or 1715120_._3_._peg_._464 or 1715120_._3_._peg_._738) or (1715120_._3_._peg_._1920 or 1715120_._3_._peg_._466 or 1715120_._3_._peg_._740) or (1715120_._3_._peg_._1922 or 1715120_._3_._peg_._465 or 1715120_._3_._peg_._737) or (1715120_._3_._peg_._1002 or 1715120_._3_._peg_._1809 or 1715120_._3_._peg_._203 or 1715120_._3_._peg_._2351 or 1715120_._3_._peg_._468 or 1715120_._3_._peg_._741).
- H2O [cytosol] + ATP [cytosol] + Mn2+ [extracellular] -> ADP [cytosol] + Phosphate [cytosol] + Mn2+ [cytosol] + H+ [cytosol]. ABC-type manganese permease complex (EC 3.6.3.35, 3.A.1.15.-, 7.2.2.c), encoded by 1715120_._3_._peg_._406 and 1715120_._3_._peg_._407 and 1715120_._3_._peg_._408.
- O2 [extracellular] <-> O2 [cytosol]. O2 transport via diffusion, no gene assigned.
- H2O [cytosol] + ATP [cytosol] + gly-glu-L [extracellular] -> ADP [cytosol] + Phosphate [cytosol] + H+ [cytosol] + gly-glu-L [cytosol]. Dipeptide transport via ABC system (gly-glu), encoded by (1715120_._3_._peg_._1923 or 1715120_._3_._peg_._464 or 1715120_._3_._peg_._738) or (1715120_._3_._peg_._1920 or 1715120_._3_._peg_._466 or 1715120_._3_._peg_._740) or (1715120_._3_._peg_._1922 or 1715120_._3_._peg_._465 or 1715120_._3_._peg_._737) or (1715120_._3_._peg_._1002 or 1715120_._3_._peg_._1809 or 1715120_._3_._peg_._203 or 1715120_._3_._peg_._2351 or 1715120_._3_._peg_._468 or 1715120_._3_._peg_._741).
- H2O [cytosol] + ATP [cytosol] + methanesulfonate [extracellular] -> ADP [cytosol] + Phosphate [cytosol] + H+ [cytosol] + methanesulfonate [cytosol]. methanesulfonate transport via ABC system, encoded by 1715120_._3_._peg_._387.
- H2O [cytosol] + ATP [cytosol] + Ala-Gln [extracellular] -> ADP [cytosol] + Phosphate [cytosol] + H+ [cytosol] + Ala-Gln [cytosol]. oligopeptide-transporting ATPase (EC 3.6.3.23, 3.A.1.5.-), encoded by (1715120_._3_._peg_._1923 or 1715120_._3_._peg_._464 or 1715120_._3_._peg_._738) or (1715120_._3_._peg_._1920 or 1715120_._3_._peg_._466 or 1715120_._3_._peg_._740) or (1715120_._3_._peg_._1922 or 1715120_._3_._peg_._465 or 1715120_._3_._peg_._737) or (1715120_._3_._peg_._1002 or 1715120_._3_._peg_._1809 or 1715120_._3_._peg_._203 or 1715120_._3_._peg_._2351 or 1715120_._3_._peg_._468 or 1715120_._3_._peg_._741).
- H+ [extracellular] + Uracil [extracellular] <-> H+ [cytosol] + Uracil [cytosol]. Uracil permease (EC 2.A.40.-.-), encoded by 1715120_._3_._peg_._2555.
- H2O [cytosol] + ATP [cytosol] + L-Glutamine [extracellular] -> ADP [cytosol] + Phosphate [cytosol] + L-Glutamine [cytosol] + H+ [cytosol]. ATP phosphohydrolase (polar-amino-acid-importing) (EC 3.6.3.21, 7.4.2.1), encoded by 1715120_._3_._peg_._1853 or 1715120_._3_._peg_._370.
- H2O [cytosol] + ATP [cytosol] + met-L-ala-L [extracellular] -> ADP [cytosol] + Phosphate [cytosol] + H+ [cytosol] + met-L-ala-L [cytosol]. Dipeptide transport via ABC system (met-ala) (EC 3.A.1.5.-), encoded by (1715120_._3_._peg_._1923 or 1715120_._3_._peg_._464 or 1715120_._3_._peg_._738) or (1715120_._3_._peg_._1920 or 1715120_._3_._peg_._466 or 1715120_._3_._peg_._740) or (1715120_._3_._peg_._1922 or 1715120_._3_._peg_._465 or 1715120_._3_._peg_._737) or (1715120_._3_._peg_._1002 or 1715120_._3_._peg_._1809 or 1715120_._3_._peg_._203 or 1715120_._3_._peg_._2351 or 1715120_._3_._peg_._468 or 1715120_._3_._peg_._741).
- H2O [cytosol] + ATP [cytosol] + gly-asn-L [extracellular] -> ADP [cytosol] + Phosphate [cytosol] + H+ [cytosol] + gly-asn-L [cytosol]. Dipeptide transport via ABC system (gly-asn) (EC 3.A.1.5.-), encoded by (1715120_._3_._peg_._1923 or 1715120_._3_._peg_._464 or 1715120_._3_._peg_._738) or (1715120_._3_._peg_._1920 or 1715120_._3_._peg_._466 or 1715120_._3_._peg_._740) or (1715120_._3_._peg_._1922 or 1715120_._3_._peg_._465 or 1715120_._3_._peg_._737) or (1715120_._3_._peg_._1002 or 1715120_._3_._peg_._1809 or 1715120_._3_._peg_._203 or 1715120_._3_._peg_._2351 or 1715120_._3_._peg_._468 or 1715120_._3_._peg_._741).
- K+ [extracellular] <-> K+ [cytosol]. Potassium uptake (EC 1.A.1.-.-), encoded by 1715120_._3_._peg_._2743.
- H2O [cytosol] + ATP [cytosol] + Ala-His [extracellular] -> ADP [cytosol] + Phosphate [cytosol] + H+ [cytosol] + Ala-His [cytosol]. oligopeptide-transporting ATPase (EC 3.6.3.23, 3.A.1.5.-), encoded by (1715120_._3_._peg_._1923 or 1715120_._3_._peg_._464 or 1715120_._3_._peg_._738) or (1715120_._3_._peg_._1920 or 1715120_._3_._peg_._466 or 1715120_._3_._peg_._740) or (1715120_._3_._peg_._1922 or 1715120_._3_._peg_._465 or 1715120_._3_._peg_._737) or (1715120_._3_._peg_._1002 or 1715120_._3_._peg_._1809 or 1715120_._3_._peg_._203 or 1715120_._3_._peg_._2351 or 1715120_._3_._peg_._468 or 1715120_._3_._peg_._741).
- H2O [cytosol] + ATP [cytosol] + Thiamin [extracellular] -> ADP [cytosol] + Phosphate [cytosol] + H+ [cytosol] + Thiamin [cytosol]. thiamine transport via ABC system (EC 7.6.2.p), encoded by 1715120_._3_._peg_._147 and 1715120_._3_._peg_._148.
- H+ [extracellular] + L-Inositol [extracellular] <-> H+ [cytosol] + L-Inositol [cytosol]. Myo-inositol transporter 1, encoded by 1715120_._3_._peg_._1998 or 1715120_._3_._peg_._2407.
- CO2 [extracellular] <-> CO2 [cytosol]. CO2 transporter via diffusion, no gene assigned.
- NAD [cytosol] + 2.8 H+ [extracellular] + 2-Demethylmenaquinol 8 [cytosol] -> NADH [cytosol] + 3.8 H+ [cytosol] + 2-Demethylmenaquinone 8 [cytosol]. NADH dehydrogenase (demethylmenaquinone-8 & 2.8 protons) (EC 1.6.5.3), no gene assigned.
- H+ [extracellular] + L-Isoleucine [extracellular] -> H+ [cytosol] + L-Isoleucine [cytosol]. Branched chain amino acid:H+ symporter (Isoleucine), no gene assigned.
- L-Tryptophan [extracellular] + H+ [extracellular] -> L-Tryptophan [cytosol] + H+ [cytosol]. L-tryptophan transport in via proton symport (EC 2.A.3.1.-), no gene assigned.
- H2O [cytosol] + ATP [cytosol] + Heme [extracellular] -> ADP [cytosol] + Phosphate [cytosol] + Heme [cytosol] + H+ [cytosol]. Heme transport via ABC system, no gene assigned.
- Cl- [extracellular] -> Cl- [cytosol]. chlorideion transport out via diffusion, no gene assigned.
- Ca2+ [extracellular] + H+ [cytosol] -> Ca2+ [cytosol] + H+ [extracellular]. calcium transport in/out via proton antiporter (EC 2.A.19.-.-), no gene assigned.
- L-Arginine [extracellular] + H+ [extracellular] -> L-Arginine [cytosol] + H+ [cytosol]. ARGt2, no gene assigned.
- H+ [extracellular] + Folate [extracellular] -> H+ [cytosol] + Folate [cytosol]. folate transport via proton simport, no gene assigned.
- PAN [extracellular] + Na+ [extracellular] -> PAN [cytosol] + Na+ [cytosol]. Pantothenate sodium symporter, no gene assigned.
- H2O [cytosol] + ATP [cytosol] + Spermidine [extracellular] -> ADP [cytosol] + Phosphate [cytosol] + H+ [cytosol] + Spermidine [cytosol]. spermidine transport via ABC system (EC 3.6.3.31), no gene assigned.
- Nicotinamide ribonucleotide [extracellular] -> Nicotinamide ribonucleotide [cytosol]. NMN permease, no gene assigned.
- Sulfate [extracellular] + H+ [extracellular] -> Sulfate [cytosol] + H+ [cytosol]. sulfate transport in via proton symport (EC 2.A.53.-.-), no gene assigned.
- H+ [extracellular] + ocdca [extracellular] -> H+ [cytosol] + ocdca [cytosol]. Octadecanoate transport via proton symport, no gene assigned.
- H+ [extracellular] + L-Valine [extracellular] -> H+ [cytosol] + L-Valine [cytosol]. L-valine transport in via proton symport, no gene assigned.
- Menaquinone 7 [extracellular] -> Menaquinone 7 [cytosol]. Menaquinone transport, no gene assigned.
- H2O [cytosol] + ATP [cytosol] + Cu2+ [extracellular] -> ADP [cytosol] + Phosphate [cytosol] + Cu2+ [cytosol] + H+ [cytosol]. Copper transport via ABC system, encoded by 1715120_._3_._peg_._1538 or 1715120_._3_._peg_._2015 or 1715120_._3_._peg_._2288.
- H2O [cytosol] + ATP [cytosol] + Cu2+ [cytosol] -> ADP [cytosol] + Phosphate [cytosol] + Cu2+ [extracellular] + H+ [cytosol]. Copper-transporting ATPase (EC 3.6.3.-, 3.6.3.4, 3.A.3.-.-), encoded by 1715120_._3_._peg_._1538 or 1715120_._3_._peg_._2015 or 1715120_._3_._peg_._2288.
- H2O [cytosol] + ATP [cytosol] + Mg [extracellular] -> ADP [cytosol] + Phosphate [cytosol] + H+ [cytosol] + Mg [cytosol]. Mg2+-importing ATPase (EC 3.6.3.2, 7.2.2.m), no gene assigned.
- Mg [cytosol] <-> Mg [extracellular]. magnesium transport in/out via permease (no H+) (EC 1.A.35.-.-), encoded by 1715120_._3_._peg_._2678 or 1715120_._3_._peg_._2784.
- H2O [cytosol] + ATP [cytosol] + D-Ribose [extracellular] -> ADP [cytosol] + Phosphate [cytosol] + H+ [cytosol] + D-Ribose [cytosol]. monosaccharide-transporting ATPase (EC 3.6.3.17), encoded by 1715120_._3_._peg_._134 and 1715120_._3_._peg_._135 and 1715120_._3_._peg_._136.
- H2O [cytosol] + ATP [cytosol] + D-Ribose [cytosol] -> ADP [cytosol] + Phosphate [cytosol] + H+ [cytosol] + D-Ribose [extracellular]. D-ribose transport out via ABC system (EC 3.A.1.2.-), encoded by 1715120_._3_._peg_._134 and 1715120_._3_._peg_._135 and 1715120_._3_._peg_._136.

Genes: 1715120_._3_._peg_._1397, 1715120_._3_._peg_._1596, 1715120_._3_._peg_._1597, 1715120_._3_._peg_._1629, 1715120_._3_._peg_._1699, 1715120_._3_._peg_._1781, 1715120_._3_._peg_._845, 1715120_._3_._peg_._1783, 1715120_._3_._peg_._1538, 1715120_._3_._peg_._2015, 1715120_._3_._peg_._2288, 1715120_._3_._peg_._2901, 1715120_._3_._peg_._1923, 1715120_._3_._peg_._464, 1715120_._3_._peg_._738, 1715120_._3_._peg_._1920, 1715120_._3_._peg_._466, 1715120_._3_._peg_._740, 1715120_._3_._peg_._1922, 1715120_._3_._peg_._465, 1715120_._3_._peg_._737, 1715120_._3_._peg_._1002, 1715120_._3_._peg_._1809, 1715120_._3_._peg_._203, 1715120_._3_._peg_._2351, 1715120_._3_._peg_._468, 1715120_._3_._peg_._741, 1715120_._3_._peg_._1415, 1715120_._3_._peg_._1876, 1715120_._3_._peg_._2992, 1715120_._3_._peg_._1996, 1715120_._3_._peg_._1344, 1715120_._3_._peg_._1033, 1715120_._3_._peg_._921, 1715120_._3_._peg_._1035, 1715120_._3_._peg_._1034, 1715120_._3_._peg_._1882, 1715120_._3_._peg_._1884, 1715120_._3_._peg_._2425, 1715120_._3_._peg_._2587, 1715120_._3_._peg_._387, 1715120_._3_._peg_._1937, 1715120_._3_._peg_._552, 1715120_._3_._peg_._2813, 1715120_._3_._peg_._601, 1715120_._3_._peg_._2816, 1715120_._3_._peg_._2817, 1715120_._3_._peg_._2814, 1715120_._3_._peg_._2815, 1715120_._3_._peg_._1398, 1715120_._3_._peg_._1539, 1715120_._3_._peg_._2427, 1715120_._3_._peg_._1502, 1715120_._3_._peg_._1942, 1715120_._3_._peg_._100, 1715120_._3_._peg_._1436, 1715120_._3_._peg_._1049, 1715120_._3_._peg_._2145, 1715120_._3_._peg_._1435, 1715120_._3_._peg_._2146, 1715120_._3_._peg_._903, 1715120_._3_._peg_._1458, 1715120_._3_._peg_._3043, 1715120_._3_._peg_._1459, 1715120_._3_._peg_._3044, 1715120_._3_._peg_._1460, 1715120_._3_._peg_._173, 1715120_._3_._peg_._2602, 1715120_._3_._peg_._443, 1715120_._3_._peg_._175, 1715120_._3_._peg_._2604, 1715120_._3_._peg_._445, 1715120_._3_._peg_._3007, 1715120_._3_._peg_._1320, 1715120_._3_._peg_._2860, 1715120_._3_._peg_._531, 1715120_._3_._peg_._533, 1715120_._3_._peg_._967, 1715120_._3_._peg_._501, 1715120_._3_._peg_._965, 1715120_._3_._peg_._966, 1715120_._3_._peg_._134, 1715120_._3_._peg_._135, 1715120_._3_._peg_._136, 1715120_._3_._peg_._270, 1715120_._3_._peg_._837, 1715120_._3_._peg_._2694, 1715120_._3_._peg_._2577, 1715120_._3_._peg_._228, 1715120_._3_._peg_._416, 1715120_._3_._peg_._2678, 1715120_._3_._peg_._2784, 1715120_._3_._peg_._943, 1715120_._3_._peg_._406, 1715120_._3_._peg_._407, 1715120_._3_._peg_._408, 1715120_._3_._peg_._2555, 1715120_._3_._peg_._1853, 1715120_._3_._peg_._370, 1715120_._3_._peg_._2743, 1715120_._3_._peg_._147, 1715120_._3_._peg_._148, 1715120_._3_._peg_._2136, 1715120_._3_._peg_._2313, 1715120_._3_._peg_._45, 1715120_._3_._peg_._46, 1715120_._3_._peg_._480, 1715120_._3_._peg_._889, 1715120_._3_._peg_._982, 1715120_._3_._peg_._2142, 1715120_._3_._peg_._2311, 1715120_._3_._peg_._476, 1715120_._3_._peg_._888, 1715120_._3_._peg_._979, 1715120_._3_._peg_._1354, 1715120_._3_._peg_._2141, 1715120_._3_._peg_._2310, 1715120_._3_._peg_._43, 1715120_._3_._peg_._890, 1715120_._3_._peg_._980, 1715120_._3_._peg_._1998, 1715120_._3_._peg_._2407